DNA replication - Pseudomonas sp. VLB120
KEGG pathway psv03030
Organism: Pseudomonas sp. VLB120 (Prokaryotes > Bacteria > other Gammaproteobacteria > Pseudomonas)
Genes are placed on KEGG's reference pathway by orthology. The organism may not use every step.
Only part of this genome's gene assignments is listed here.
Class: Genetic Information Processing > Replication and repair

A complex network of interacting proteins and enzymes is required for DNA replication. Generally, DNA replication follows a multistep enzymatic pathway. At the DNA replication fork, a DNA helicase (DnaB or MCM complex) precedes the DNA synthetic machinery and unwinds the duplex parental DNA in cooperation with the SSB or RPA. On the leading strand, replication occurs continuously in a 5 to 3 direction, whereas on the lagging strand, DNA replication occurs discontinuously by synthesis and joining of short Okazaki fragments. In prokaryotes, the leading strand replication apparatus consists of a DNA polymerase (pol III core), a sliding clamp (beta), and a clamp loader (gamma delta complex). The DNA primase (DnaG) is needed to form RNA primers. Normally, during replication of the lagging-strand DNA template, an RNA primer is removed either by an RNase H or by the 5 to 3 exonuclease activity of DNA pol I, and the DNA ligase joins the Okazaki fragments. In eukaryotes, three DNA polymerases (alpha, delta, and epsilon) have been identified. DNA primase forms a permanent complex with DNA polymerase alpha. PCNA and RFC function as a clamp and a clamp loader. FEN 1 and RNase H1 remove the RNA from the Okazaki fragments and DNA ligase I joins the DNA.

## Genes
ligB (PVLB_02340): NAD-dependent DNA ligase LigB [K01972; EC 6.5.1.2]
ligA (PVLB_16700): NAD-dependent DNA ligase LigA [K01972; EC 6.5.1.2]
PVLB_27552: NAD-dependent DNA ligase [K01972; EC 6.5.1.2]
PVLB_02845: replicative DNA helicase [K02314; EC 5.6.2.3]
PVLB_09045: replicative DNA helicase [K02314; EC 5.6.2.3]
PVLB_18840: DnaB domain-containing protein [K02314; EC 5.6.2.3]
PVLB_26682: replicative DNA helicase [K02314; EC 5.6.2.3]
PVLB_26687: replicative DNA helicase [K02314; EC 5.6.2.3]
dnaG (PVLB_23265): DNA primase [K02316; EC 2.7.7.101]
PVLB_00710: DNA polymerase I [K02335; EC 2.7.7.7]
dnaE (PVLB_19410): DNA polymerase III subunit alpha [K02337; EC 2.7.7.7]
PVLB_00010: DNA polymerase III subunit beta [K02338; EC 2.7.7.7]
PVLB_20230: DNA polymerase III subunit chi [K02339; EC 2.7.7.7]
holA (PVLB_03135): DNA polymerase III subunit delta [K02340; EC 2.7.7.7]
PVLB_07210: DNA polymerase III subunit delta' [K02341; EC 2.7.7.7]
PVLB_08620: DNA polymerase III subunit epsilon [K02342; EC 2.7.7.7]
PVLB_23475: DNA polymerase III subunit epsilon [K02342; EC 2.7.7.7]
PVLB_16625: DNA polymerase III subunits gamma and tau [K02343; EC 2.7.7.7]
rnhA (PVLB_08615): ribonuclease H [K03469; EC 3.1.26.4]
rnhB (PVLB_19415): ribonuclease HII [K03470; EC 3.1.26.4]
